One subsystem of EaedisUSNM41457 (maureencarey/paradigm), a genome-scale metabolic model of an organism or community that the file does not name: 1 reaction.
The model file names no subsystems; reactions are grouped by the subsystem or pathway that their identifiers have in BiGG, VMH, KEGG or MetaCyc, so a group may be only a fragment of its pathway.

Boundary reactions, cytosol, leaves the system: biomass.

Subsystem: Intracellular demand